bin_57_operams (gzampieri/coco_paper): Sterol Biosynthesis
Organism: an organism or community that the file does not name
3 reactions and 1 gene.
The model file names no subsystems; reactions are grouped by the subsystem or pathway that their identifiers have in BiGG, VMH, KEGG or MetaCyc, so a group may be only a fragment of its pathway.

- ATP + R Mevalonate -> ADP + H+ + R 5 Phosphomevalonate in the cytosol. Mevalonate kinase  atp (EC 2.7.1.36), encoded by bin_57_operams__6_6.
- ATP + R 5 Phosphomevalonate -> ADP + R 5 Diphosphomevalonate in the cytosol. Phosphomevalonate kinase (EC 2.7.4.2), no gene assigned.
- ATP + R 5 Diphosphomevalonate -> ADP + CO2 + Isopentenyl diphosphate + Phosphate in the cytosol. Diphosphomevalonate decarboxylase (EC 4.1.1.33), no gene assigned.